One subsystem of AGORA2 Streptococcus mutans TCI 85, a genome-scale metabolic model of Streptococcus mutans TCI 85, version 2.01: 14 reactions and 15 genes.

reaction | equation | compartment | EC | gene rule | PMID
NAD Kinase | ATP + NAD+ → ADP + H+ + NADP+ | cytosol | 2.7.1.23 | K5G_RS0104730 | -
NAD kinase (dTTP) | dTTP + NAD+ → dTDP + H+ + NADP+ | cytosol | 2.7.1.23 | K5G_RS0104730 | -
nicotinamide-nucleotide adenylyltransferase | ATP + H+ + NMN → NAD+ + Diphosphate | cytosol | 2.7.7.1, 2.7.7.18 | K5G_RS0108075 | -
NMN phosphatase | ADP + H+ + NMN → ATP + N-Ribosylnicotinamide | cytosol | 3.1.3.2 | K5G_RS0105185 | -
Purine-Nucleoside Phosphorylase | phosphate + N-Ribosylnicotinamide ⇌ H+ + Nicotinamide + alpha-D-Ribose 1-phosphate | cytosol | 2.4.2.-, 2.4.2.1 | (K5G_RS0105590 or K5G_RS0105580) or K5G_RS0105590 or (WP_019322970.1 or WP_002279583.1 or deoD [WP_002263215.1]) | -
nicotinamidase | H2O + Nicotinamide → Nicotinate + Ammonium | cytosol | 3.5.1.19 | K5G_RS0108190 | -
NAPRTase | H+ + Nicotinate + 5-Phospho-alpha-D-ribose 1-diphosphate → Nicotinate D-ribonucleotide + Diphosphate | cytosol | 2.4.2.11 | K5G_RS0102075 or WP_002262097.1 | -
Nicotinate-Nucleotide Adenylyltransferase | ATP + H+ + Nicotinate D-ribonucleotide → Deamino-NAD+ + Diphosphate | cytosol | 2.7.7.1, 2.7.7.18 | K5G_RS0108075 or K5G_RS0108075 | -
NAD synthase (nh3) | ATP + Deamino-NAD+ + Ammonium → AMP + H+ + NAD+ + Diphosphate | cytosol | 6.3.1.5, 6.3.5.1 | K5G_RS0102080 or WP_002263132.1 | -
NAD Synthase (Glutamine-Hydrolysing) | ATP + Deamino-NAD+ + L-glutamine + H2O → AMP + L-glutamate + H+ + NAD+ + Diphosphate | cytosol | 6.3.5.1 | WP_002263132.1 | -
Nicotinate-nucleotide dimethylbenzimidazole phosphoribosyltransferase | 5,6-Dimethylbenzimidazole + Nicotinate D-ribonucleotide → N1-(5-Phospho-alpha-D-ribosyl)-5,6-dimethylbenzimidazole + H+ + Nicotinate | cytosol | 2.4.2.21 | - | -
nucleotide phosphatase | H+ + Nicotinate + alpha-D-Ribose 1-phosphate ⇌ Nicotinate D-ribonucleoside + phosphate | cytosol | 2.4.2.1 | (K5G_RS0105590 or K5G_RS0105580) or (WP_019322970.1 or deoD [WP_002263215.1] or WP_002279583.1) | -
Nicotinate D-Ribonucleotide Phosphohydrolase | H2O + Nicotinate D-ribonucleotide → Nicotinate D-ribonucleoside + phosphate | cytosol | 3.1.3.-, 3.1.3.5 | K5G_RS0105505 | -
NADH peroxidase | Hydrogen peroxide + H+ + NADH → 2 H2O + NAD+ | cytosol | - | K5G_RS0105060 or K5G_RS0105060 | -

Subsystem: NAD metabolism